AGORA2 Coprococcus eutactus ATCC 27759: Glycolysis/gluconeogenesis
Organism: Coprococcus eutactus ATCC 27759
30 reactions and 26 genes.

reaction | equation | compartment | EC | gene rule | PMID
6PHBG: 6-phospho-beta-glucosidase | H2O + Salicin 6-phosphate -> 2-(Hydroxymethyl)phenol + D-Glucose 6-phosphate | cytosol | 3.2.1.86 | 411474.6.peg.1309 or 411474.6.peg.461 | -
G6PI: alpha-D-Glucose 6-phosphate ketol-isomerase | D-Glucose 6-phosphate <-> beta-D-glucose 6-phosphate | cytosol | 5.3.1.9 | 411474.6.peg.1753 | -
G6PI3: beta-D-Glucose 6-phosphate ketol-isomerase | beta-D-glucose 6-phosphate <-> D-Fructose 6-phosphate | cytosol | 5.3.1.9 | 411474.6.peg.1753 | -
PFK: Phosphofructokinase | ATP + D-Fructose 6-phosphate -> ADP + D-Fructose 1,6-bisphosphate + H+ | cytosol | 2.7.1.11 | 411474.6.1806_22.peg or 411474.6.658_22.peg | -
FBA: Fructose-Bisphosphate Aldolase | D-Fructose 1,6-bisphosphate <-> Dihydroxyacetone phosphate + Glyceraldehyde 3-phosphate | cytosol | 4.1.2.13 | 411474.6.1977_5.peg | -
TPI: Triose-Phosphate Isomerase | Dihydroxyacetone phosphate <-> Glyceraldehyde 3-phosphate | cytosol | 5.3.1.1 | 411474.6.2023_45.peg | -
GAPD: Glyceraldehyde-3-Phosphate Dehydrogenase | Glyceraldehyde 3-phosphate + NAD+ + phosphate <-> 3-Phospho-D-glyceroyl phosphate + H+ + NADH | cytosol | 1.2.1.12, 1.2.1.59 | 411474.6.2025_11.peg | -
ACYP: Acylphosphatase | 3-Phospho-D-glyceroyl phosphate + H2O -> 3-Phospho-D-glycerate + H+ + phosphate | cytosol | 3.6.1.7 | 411474.6.peg.2496 | -
PGK: Phosphoglycerate Kinase | 3-Phospho-D-glycerate + ATP <-> 3-Phospho-D-glyceroyl phosphate + ADP | cytosol | 2.7.2.3 | 411474.6.2024_30.peg | -
PGM: Phosphoglycerate Mutase | D-Glycerate 2-phosphate <-> 3-Phospho-D-glycerate | cytosol | 5.4.2.1, 5.4.2.11, 5.4.2.12 | 411474.6.2207_33.peg | -
PFK(ppi): Pyrophosphate--fructose 6-phosphate 1-phosphotransferase, beta subunit (EC 2.7.1.90) | D-Fructose 6-phosphate + Diphosphate -> D-Fructose 1,6-bisphosphate + H+ + phosphate | cytosol | 2.7.1.90 | 411474.6.561_26.peg | -
PGI: Glucose-6-Phosphate Isomerase | D-Glucose 6-phosphate <-> D-Fructose 6-phosphate | cytosol | 5.3.1.9 | 411474.6.1753_27.peg | -
PGMT2: phosphoglucomutase | beta D-Glucose 1-phosphate <-> beta-D-glucose 6-phosphate | cytosol | 5.4.2.2 | 411474.6.peg.517 | -
PGMT: Phosphoglucomutase | D-Glucose 1-phosphate <-> D-Glucose 6-phosphate | cytosol | 5.4.2.2, 5.4.2.5, 5.4.2.8 | - | -
6PHBG2: Salicin 6 phosphate glucohydrolase | H2O + Salicin 6-phosphate -> 2-(Hydroxymethyl)phenol + beta-D-glucose 6-phosphate | cytosol | 3.2.1.86 | 411474.6.peg.1309 or 411474.6.peg.461 | -
AB6PGH: Arbutin 6-phosphate glucohydrolase | Arbutin 6-phosphate + H2O -> D-Glucose 6-phosphate + Hydroquinone | cytosol | 3.2.1.86 | 411474.6.peg.1309 or 411474.6.peg.461 | -
AB6PGH2: Arbutin 6-phosphate glucohydrolase | Arbutin 6-phosphate + H2O -> beta-D-glucose 6-phosphate + Hydroquinone | cytosol | 3.2.1.86 | 411474.6.peg.1309 or 411474.6.peg.461 | -
ALCD2x: alcohol dehydrogenase (ethanol) | Ethanol + NAD+ <-> Acetaldehyde + H+ + NADH | cytosol | 1.1.1.1, 1.1.1.71 | 411474.6.peg.749 | -
BGLA1: 6-phospho-beta-glucosidase | 6-Phospho-beta-D-glucosyl-(1,4)-D-glucose + H2O -> D-Glucose 6-phosphate + D-glucose | cytosol | 3.2.1.86 | 411474.6.peg.1309 or 411474.6.peg.461 | -
HEX1: Hexokinase (D-Glucose:ATP) | ATP + D-glucose -> ADP + D-Glucose 6-phosphate + H+ | cytosol | 2.7.1.1, 2.7.1.2 | 411474.6.peg.476 | -
ENO: Enolase | D-Glycerate 2-phosphate <-> H2O + Phosphoenolpyruvate | cytosol | 4.2.1.11 | 411474.6.672_3.peg | -
PYK: Pyruvate Kinase | ADP + H+ + Phosphoenolpyruvate -> ATP + Pyruvate | cytosol | 2.7.1.40 | 411474.6.807_36.peg | -
LDH_L: L-Lactate Dehydrogenase | L-lactate + NAD+ <-> H+ + NADH + Pyruvate | cytosol | 1.1.1.27 | 411474.6.peg.2297 | -
PPDK: Pyruvate,phosphate dikinase. | ATP + phosphate + Pyruvate -> AMP + H+ + Phosphoenolpyruvate + Diphosphate | cytosol | 2.7.9.1 | 411474.6.peg.2534 | -
FRUK: fructose-1-phosphate kinase | ATP + D-Fructose 1-phosphate -> ADP + D-Fructose 1,6-bisphosphate + H+ | cytosol | 2.7.1.56 | 411474.6.peg.1300 | -
GLGC: glucose-1-phosphate adenylyltransferase | ATP + D-Glucose 1-phosphate + H+ -> ADP alpha-D-glucoside(2-) + Diphosphate | cytosol | 2.7.7.27 | 411474.6.peg.2221 and 411474.6.peg.2222 | -
HEXb: ATPD-glucose 6-phosphotransferase | ATP + beta D-glucose -> ADP + beta-D-glucose 6-phosphate + H+ | cytosol | 2.7.1.1 | 411474.6.peg.476 | -
PDHbr: pyruvate dehydrogenase (dihydrolipoamide) reversible | S-Acetyldihydrolipoamide + CoA <-> Acetyl-CoA + dihydrolipoamide | cytosol | 2.3.1.12 | - | -
PDHc: pyruvate dehydrogenase (dihydrolipoamide dehydrogenase) | dihydrolipoamide + NAD+ -> H+ + lipoamide + NADH | cytosol | 1.8.1.4 | - | -
PFK_2: Phosphofructokinase | ATP + D-Tagatose 6-phosphate -> ADP + H+ + D-Tagatose 1,6-biphosphate | cytosol | 2.7.1.11 | 411474.6.peg.1300 or 411474.6.peg.1806 or 411474.6.peg.561 or 411474.6.peg.658 | -